One subsystem of GCA_000010425.1 (dienerlab/2026_strain_course), a genome-scale metabolic model of an organism or community that the file does not name: 4 reactions and 3 genes.

- H2O + NAD + D-Erythrose4-phosphate <-> 2 H+ + NADH + 4-Phosphoerythronate in the cytosol. D-erythrose 4-phosphate:NAD+ oxidoreductase (EC 1.2.1.72), encoded by AP009256_1_1121.
- 2-Oxoglutarate + phosphoserine <-> L-Glutamate + 3-Phosphonooxypyruvate in the cytosol. 3-Phosphoserine:2-oxoglutarate aminotransferase (EC 2.6.1.52), encoded by AP009256_1_394.
- 2-Oxoglutarate + 4-(Phosphonooxy)-threonine <-> L-Glutamate + 2-Oxo-3-hydroxy-4-phosphobutanoate in the cytosol. O-Phospho-4-hydroxy-L-threonine:2-oxoglutarate aminotransferase (EC 2.6.1.52), encoded by AP009256_1_394.
- H+ + Pyruvate + Glyceraldehyde3-phosphate -> CO2 + 1-deoxy-D-xylulose5-phosphate in the cytosol. 1-Deoxy-D-xylulose-5-phosphate pyruvate-lyase (carboxylating) (EC 2.2.1.7), encoded by AP009256_1_532.

Subsystem: pyridoxal 5'-phosphate biosynthesis I